One subsystem of AGORA2 Streptococcus mutans NFSM1, a genome-scale metabolic model of Streptococcus mutans NFSM1, version 2.01: 14 reactions and 19 genes.

reaction | equation | compartment | EC | gene rule | PMID
N-Acetylglucosamine Kinase | N-acetyl-D-glucosamine + ATP → N-acetyl-D-glucosamine 6-phosphate(2-) + ADP + proton | cytosol | 2.7.1.59 | - | -
Phosphoacetylglucosamine Mutase | N-acetyl-D-glucosamine 6-phosphate(2-) ⇌ N-Acetyl-D-glucosamine 1-phosphate | cytosol | 5.4.2.3 | WP_002285283.1 or SMU68_RS05460 | -
UDP-N-Acetylglucosamine Diphosphorylase | N-Acetyl-D-glucosamine 1-phosphate + proton + UTP → Diphosphate + UDP-N-acetyl-alpha-D-glucosamine(2-) | cytosol | 2.7.7.23 | (SMU68_RS00430 and SMU68_RS00430) or (WP_002264833.1 or SMU68_RS06680) | -
UDP-N-acetylglucosamine 2-epimerase | UDP-N-acetyl-alpha-D-glucosamine(2-) ⇌ UDP-N-acetyl-D-mannosamine | cytosol | 5.1.3.14 | wecB [WP_002263104.1] or SMU68_RS04560 | -
beta-1,4-N-acetylmannosaminyltransferase | UDP-N-acetyl-D-mannosamine + Undecaprenyl diphospho N-acetyl-glucosamine ⇌ N-Acetyl-beta-D-mannosaminyl-1,4-N-acetyl-D- glucosaminyldiphosphoundecaprenol + proton + UDP | cytosol | 2.4.1.187 | - | -
UDP-N-acetyl-D-glucosamine 2-epimerase (Hydrolysis) | Water + UDP-N-acetyl-alpha-D-glucosamine(2-) ⇌ N-acetyl-D-mannosamine + proton + UDP | cytosol | 3.2.1.183, 5.1.3.14, 5.1.3.7 | SMU68_RS04560 or wecB [WP_002263104.1] | -
N-acetylneuraminate synthase | N-acetyl-D-mannosamine + Water + Phosphoenolpyruvate → N-acetylneuraminate + hydrogenphosphate | cytosol | 2.5.1.56, 4.1.3.19 | WP_002285586.1 | -
UDP-N-Acetylglucosamine 4-Epimerase | UDP-N-acetyl-alpha-D-glucosamine(2-) ⇌ UDP-N-acetyl-D-galactosamine(2-) | cytosol | 5.1.3.7 | SMU68_RS03330 or SMU68_RS02170 | -
UDP-N-acetylglucosamine 1-carboxyvinyltransferase (EC 2.5.1.7) | Phosphoenolpyruvate + UDP-N-acetyl-alpha-D-glucosamine(2-) ⇌ hydrogenphosphate + UDP-N-acetyl-3-O-(1-carboxyvinyl)-D-glucosamine | cytosol | 2.5.1.7 | SMU68_RS06745 or WP_002266946.1 or SMU68_RS01920 or WP_002262980.1 | -
N-Acetylglucosamine-6-Phosphate Deacetylase | N-acetyl-D-glucosamine 6-phosphate(2-) + Water → Acetate + D-Glucosamine 6-phosphate | cytosol | 3.5.1.25 | WP_019313088.1 or SMU68_RS04140 | -
Glucosamine-6-Phosphate Deaminase | D-Glucosamine 6-phosphate + Water → D-Fructose 6-phosphate + Ammonium | cytosol | 3.5.99.6 | SMU68_RS03920 | -
Glutamine-Fructose-6-Phosphate Transaminase | D-Fructose 6-phosphate + L-glutamine → D-Glucosamine 6-phosphate + L-glutamate | cytosol | 2.6.1.16 | SMU68_RS07255 or SMU68_RS09415 | -
N-Acetylneuraminate 9-Phosphate Pyruvate-Lyase (Pyruvate-Phosphorylating) | N-acetyl-D-mannosamine 6-phosphate(2-) + Water + Phosphoenolpyruvate → N-Acetylneuraminate 9-phosphate + hydrogenphosphate | cytosol | 2.5.1.57 | WP_002285586.1 | -
UDPglucosamine 4-epimerase | UDP-glucosamine ⇌ UDP-galactosamine | cytosol | - | SMU68_RS02170 or SMU68_RS03330 | -

Genes: WP_002285283.1, SMU68_RS05460, WP_002285586.1, WP_019313088.1, SMU68_RS04140, SMU68_RS02170, SMU68_RS03330, SMU68_RS03920, SMU68_RS07255, SMU68_RS09415, wecB, SMU68_RS04560, SMU68_RS06745, WP_002266946.1, SMU68_RS01920, WP_002262980.1, SMU68_RS00430, WP_002264833.1, SMU68_RS06680

Subsystem: Aminosugar metabolism